Phenylalanine, tyrosine and tryptophan biosynthesis - Sinorhizobium meliloti Rm41
KEGG pathway smi00400
Organism: Sinorhizobium meliloti Rm41 (Prokaryotes > Bacteria > Alphaproteobacteria > Sinorhizobium)
Derived from the reference map by orthology, which does not show that the pathway is active here.
Class: Metabolism > Amino acid metabolism

Shikimate pathway, phosphoenolpyruvate + erythrose-4P => chorismate (module M00022, complete in this genome)
1) Phosphoenolpyruvate + D-Erythrose 4-phosphate => 2-Dehydro-3-deoxy-D-arabino-heptonate 7-phosphate. Phosphoenolpyruvate + D-Erythrose 4-phosphate + H2O <=> 2-Dehydro-3-deoxy-D-arabino-heptonate 7-phosphate + Orthophosphate (R01826, EC 2.5.1.54). Catalysed by 3-deoxy-7-phosphoheptulonate synthase: aroF (BN406_01587).
2) 2-Dehydro-3-deoxy-D-arabino-heptonate 7-phosphate => 3-Dehydroquinate. 2-Dehydro-3-deoxy-D-arabino-heptonate 7-phosphate <=> 3-Dehydroquinate + Orthophosphate (R03083, EC 4.2.3.4). Catalysed by 3-dehydroquinate synthase: aroB (BN406_02534).
3) 3-Dehydroquinate <=> 3-Dehydroshikimate. 3-Dehydroquinate <=> 3-Dehydroshikimate + H2O (R03084, EC 4.2.1.10). Catalysed by 3-dehydroquinate dehydratase II: aroQ (BN406_01054), BN406_06707.
4) 3-Dehydroshikimate <=> Shikimate. Shikimate + NADP+ <=> 3-Dehydroshikimate + NADPH + H+ (R02413, EC 1.1.1.25). Catalysed by shikimate dehydrogenase: aroE (BN406_03139).
5) Shikimate => Shikimate 3-phosphate. ATP + Shikimate <=> ADP + Shikimate 3-phosphate (R02412, EC 2.7.1.71). Catalysed by shikimate kinase: aroK (BN406_02535).
6) Shikimate 3-phosphate <=> 5-O-(1-Carboxyvinyl)-3-phosphoshikimate. Phosphoenolpyruvate + Shikimate 3-phosphate <=> Orthophosphate + 5-O-(1-Carboxyvinyl)-3-phosphoshikimate (R03460, EC 2.5.1.19). Catalysed by 3-phosphoshikimate 1-carboxyvinyltransferase: aroA (BN406_03384).
7) 5-O-(1-Carboxyvinyl)-3-phosphoshikimate => Chorismate. 5-O-(1-Carboxyvinyl)-3-phosphoshikimate <=> Chorismate + Orthophosphate (R01714, EC 4.2.3.5). Catalysed by chorismate synthase: aroC (BN406_00556).

Tryptophan biosynthesis, chorismate => tryptophan (module M00023, complete in this genome)
1) Chorismate => Anthranilate. Chorismate + Ammonia <=> Anthranilate + Pyruvate + H2O (R00985, EC 4.1.3.27). Catalysed by anthranilate synthase: trpE(G) (BN406_02235). Alternatively: Chorismate + L-Glutamine <=> Anthranilate + Pyruvate + L-Glutamate (R00986, EC 4.1.3.27). Catalysed by anthranilate synthase: trpE(G).
2) Anthranilate <=> N-(5-Phospho-D-ribosyl)anthranilate. N-(5-Phospho-D-ribosyl)anthranilate + Diphosphate <=> Anthranilate + 5-Phospho-alpha-D-ribose 1-diphosphate (R01073, EC 2.4.2.18). Catalysed by anthranilate phosphoribosyltransferase: trpD (BN406_01412).
3) N-(5-Phospho-D-ribosyl)anthranilate <=> 1-(2-Carboxyphenylamino)-1-deoxy-D-ribulose 5-phosphate (R03509, EC 5.3.1.24). Catalysed by phosphoribosylanthranilate isomerase: trpF (BN406_03162).
4) 1-(2-Carboxyphenylamino)-1-deoxy-D-ribulose 5-phosphate <=> Indoleglycerol phosphate. 1-(2-Carboxyphenylamino)-1-deoxy-D-ribulose 5-phosphate <=> Indoleglycerol phosphate + CO2 + H2O (R03508, EC 4.1.1.48). Catalysed by indole-3-glycerol phosphate synthase: trpC (BN406_01413).
5) Indoleglycerol phosphate <=> L-Tryptophan. L-Serine + Indoleglycerol phosphate <=> L-Tryptophan + D-Glyceraldehyde 3-phosphate + H2O (R02722, EC 4.2.1.20). Catalysed by tryptophan synthase alpha chain: trpA (BN406_03164); tryptophan synthase beta chain: trpB (BN406_03163).

Phenylalanine biosynthesis, chorismate => phenylpyruvate => phenylalanine (module M00024, complete in this genome)
1) Chorismate <=> Prephenate (R01715, EC 5.4.99.5). Catalysed by chorismate mutase: pheAa (BN406_03042).
2) Prephenate => Phenylpyruvate. Prephenate <=> Phenylpyruvate + H2O + CO2 (R01373, EC 4.2.1.51). Catalysed by prephenate dehydratase: pheA (BN406_03355).
3) Phenylpyruvate <=> L-Phenylalanine. L-Phenylalanine + 2-Oxoglutarate <=> Phenylpyruvate + L-Glutamate (R00694, EC 2.6.1.1, 2.6.1.57, 2.6.1.9). Catalysed by aspartate aminotransferase: aatA (BN406_02175), aatB (BN406_03087), aatB (BN406_03964); histidinol-phosphate aminotransferase: BN406_00708, hisC1 (BN406_02520), hisC2 (BN406_03069), hisC3 (BN406_03628); aromatic-amino-acid transaminase: tatA3 (BN406_03438).

Tyrosine biosynthesis, chorismate => arogenate => tyrosine (module M00040, complete in this genome)
1) Chorismate <=> Prephenate. Reaction R01715 (pheAa), as in step 1 of module M00024.
2) Prephenate => L-Arogenate. Oxaloacetate + L-Arogenate <=> L-Aspartate + Prephenate (R01731, EC 2.6.1.57). Catalysed by aromatic-amino-acid transaminase: tatA3.
3) L-Arogenate => L-Tyrosine. L-Arogenate + NAD+ <=> L-Tyrosine + CO2 + NADH + H+ (R00732, EC 1.3.1.43). Catalysed by cyclohexadieny/prephenate dehydrogenase: tyrC (BN406_02519).

Tyrosine biosynthesis, chorismate => HPP => tyrosine (module M00025, partly present)
1) Chorismate <=> Prephenate. Reaction R01715 (pheAa), as in step 1 of module M00024.
2) Prephenate <=> 3-(4-Hydroxyphenyl)pyruvate. Prephenate + NAD+ <=> 3-(4-Hydroxyphenyl)pyruvate + CO2 + NADH + H+ (R01728, EC 1.3.1.12). Catalysed by cyclohexadieny/prephenate dehydrogenase: tyrC.
3) 3-(4-Hydroxyphenyl)pyruvate <=> L-Tyrosine. L-Tyrosine + 2-Oxoglutarate <=> 3-(4-Hydroxyphenyl)pyruvate + L-Glutamate (R00734, EC 2.6.1.1, 2.6.1.57, 2.6.1.9). Catalysed by aspartate aminotransferase: aatA, aatB; histidinol-phosphate aminotransferase: BN406_00708, hisC1, hisC2, hisC3; aromatic-amino-acid transaminase: tatA3.

Further reactions
L-Arogenate => L-Phenylalanine. L-Arogenate <=> L-Phenylalanine + H2O + CO2 (R00691, EC 4.2.1.51). Catalysed by prephenate dehydratase: pheA.
3-Dehydroshikimate => 3,4-Dihydroxybenzoate. 3-Dehydroshikimate <=> 3,4-Dihydroxybenzoate + H2O (R01627, EC 4.2.1.118). Catalysed by 3-dehydroshikimate dehydratase: BN406_05213.
Shikimate <=> 3-Dehydroshikimate. Shikimate + NAD+ <=> 3-Dehydroshikimate + NADH + H+ (R06847, EC 1.1.1.24). Catalysed by quinate/shikimate dehydrogenase (NAD+): aroE (BN406_05097).
Indoleglycerol phosphate <=> Indole. Indoleglycerol phosphate <=> Indole + D-Glyceraldehyde 3-phosphate (R02340, EC 4.2.1.20). Catalysed by tryptophan synthase alpha chain: trpA; tryptophan synthase beta chain: trpB.
Indole => L-Tryptophan. L-Serine + Indole <=> L-Tryptophan + H2O (R00674, EC 4.2.1.20). Catalysed by tryptophan synthase alpha chain: trpA; tryptophan synthase beta chain: trpB.
Quinate <=> 3-Dehydroquinate. Quinate + NAD+ <=> 3-Dehydroquinate + NADH + H+ (R01872, EC 1.1.1.24). Catalysed by quinate/shikimate dehydrogenase (NAD+): aroE.

Modules complete in this genome
Shikimate pathway, phosphoenolpyruvate + erythrose-4P => chorismate (M00022)
Tryptophan biosynthesis, chorismate => tryptophan (M00023)
Phenylalanine biosynthesis, chorismate => phenylpyruvate => phenylalanine (M00024)
Tyrosine biosynthesis, chorismate => arogenate => tyrosine (M00040)
